alpha-Linolenic acid metabolism - Geobacillus sp. C56-T3
KEGG pathway gct00592
Organism: Geobacillus sp. C56-T3 (Prokaryotes > Bacteria > Bacilli > Geobacillus)
Genes are placed on KEGG's reference pathway by orthology. The organism may not use every step.
Class: Metabolism > Lipid metabolism

Reactions:
  3-Oxo-OPC8-CoA => OPC6-CoA. OPC6-CoA + Acetyl-CoA <=> CoA + 3-Oxo-OPC8-CoA (R07891, EC 2.3.1.16). Catalysed by acetyl-CoA acyltransferase: GC56T3_0496, GC56T3_0715, GC56T3_2231.
  3-Oxo-OPC6-CoA => OPC4-CoA. OPC4-CoA + Acetyl-CoA <=> CoA + 3-Oxo-OPC6-CoA (R07895, EC 2.3.1.16). Catalysed by acetyl-CoA acyltransferase: GC56T3_0496, GC56T3_0715, GC56T3_2231.
  3-Oxo-OPC4-CoA => (+)-7-Isojasmonic acid CoA. (+)-7-Isojasmonic acid CoA + Acetyl-CoA <=> CoA + 3-Oxo-OPC4-CoA (R07899, EC 2.3.1.16). Catalysed by acetyl-CoA acyltransferase: GC56T3_0496, GC56T3_0715, GC56T3_2231.
